Pathway: Starch and sucrose metabolism - Methanothermobacter sp. THM-2
KEGG pathway metj00500
Organism: Methanothermobacter sp. THM-2 (Prokaryotes > Archaea > Methanobacteriota > Methanothermobacter)
Genes are placed on KEGG's reference pathway by orthology. The organism may not use every step.
Only part of this genome's gene assignments is listed here.
Class: Metabolism > Carbohydrate metabolism

Reactions
D-Glucose 1-phosphate <=> D-Glucose 6-phosphate (R08639, EC 5.4.2.2). Catalysed by phosphomannomutase / phosphoglucomutase: glmM (FZP68_05560).
UDP-glucose + D-Glucose 6-phosphate => alpha,alpha'-Trehalose 6-phosphate. UDP-glucose + alpha-D-Glucose 6-phosphate <=> UDP + alpha,alpha'-Trehalose 6-phosphate (R02737, EC 2.4.1.15). Catalysed by trehalose 6-phosphate synthase: FZP68_06385.
alpha,alpha'-Trehalose 6-phosphate => alpha,alpha-Trehalose. alpha,alpha'-Trehalose 6-phosphate + H2O <=> alpha,alpha-Trehalose + Orthophosphate (R02778, EC 3.1.3.12). Catalysed by trehalose 6-phosphate phosphatase: otsB (FZP68_06400).
